A KEGG organism pathway
Organism: Staphylococcus pseudintermedius ED99 (Prokaryotes > Bacteria > Bacilli > Staphylococcus)
Genes are placed on KEGG's reference pathway by orthology. The organism may not use every step.

[Reactions]
- beta-Alanine => Pantothenate. ATP + (R)-Pantoate + beta-Alanine <=> AMP + Diphosphate + Pantothenate (R02473, EC 6.3.2.1). Catalysed by pantoate--beta-alanine ligase: panC (SPSE_2373).
- L-Aspartate => beta-Alanine. L-Aspartate <=> beta-Alanine + CO2 (R00489, EC 4.1.1.11). Catalysed by aspartate 1-decarboxylase: panD (SPSE_2372).
- 3-Aminopropanal => beta-Alanine. 3-Aminopropanal + NAD+ + H2O <=> beta-Alanine + NADH + H+ (R00904, EC 1.2.1.3). Catalysed by aldehyde dehydrogenase (NAD+): aldA1 (SPSE_0383), SPSE_0703.
- 4-Aminobutyraldehyde => 4-Aminobutanoate. 4-Aminobutyraldehyde + NAD+ + H2O <=> 4-Aminobutanoate + NADH + H+ (R02549, EC 1.2.1.3). Catalysed by aldehyde dehydrogenase (NAD+): aldA1, SPSE_0703.

The pathway described above: beta-Alanine metabolism - Staphylococcus pseudintermedius ED99
KEGG pathway sdt00410
Class: Metabolism > Metabolism of other amino acids
